blankName (saracardoso/Metabolic_Models): C5-branched dibasic acid metabolism
Organism: Homo sapiens
8 reactions and 3 genes.

- (3S)-citramalyl-CoA -> H2O + itaconyl-CoA in the mitochondria. MAR08664 (EC 4.2.1.56), no gene assigned. Closed in the default model.
- CoA + GTP + itaconate <-> GDP + itaconyl-CoA + Pi in the mitochondria. MAR08662 (EC 6.2.1.5), encoded by (SUCLG1 and SUCLG2) or (SUCLA2 and SUCLG1).
- ADP + itaconyl-CoA + Pi <-> ATP + CoA + itaconate in the mitochondria. MAR08663 (EC 6.2.1.5), encoded by (SUCLG1 and SUCLG2) or (SUCLA2 and SUCLG1).
- (3S)-citramalyl-CoA -> H2O + mesaconyl-CoA in the mitochondria. MAR08665 (EC 4.2.1.56), no gene assigned. Closed in the default model.
- ADP + mesaconyl-CoA + Pi <-> ATP + CoA + mesaconate in the mitochondria. MAR08667 (EC 6.2.1.5), encoded by (SUCLG1 and SUCLG2) or (SUCLA2 and SUCLG1).
- CoA + GTP + mesaconate <-> GDP + mesaconyl-CoA + Pi in the mitochondria. MAR08668 (EC 6.2.1.5), encoded by (SUCLG1 and SUCLG2) or (SUCLA2 and SUCLG1).
- H2O + mesaconyl-CoA -> acetyl-CoA + pyruvate in the mitochondria. MAR08669, no gene assigned. Closed in the default model.
- (3S)-citramalyl-CoA -> acetyl-CoA + pyruvate in the mitochondria. MAR08666 (EC 4.1.3.25), no gene assigned. Closed in the default model.

Genes: SUCLG1, SUCLG2, SUCLA2